One subsystem of Path2Models BMID000000141827, a genome-scale metabolic model of Hydrogenobaculum sp. 3684: 15 reactions and 10 genes.
The model assigns no subsystems; reactions are grouped by the KEGG pathway of their KEGG reaction, so a group may be only a fragment of its pathway. Arrows are two-way because the pipeline did not curate directions.

reaction | equation | compartment | EC | gene rule | PMID
1-Deoxy-D-xylulose-5-phosphate pyruvate-lyase (carboxylating) | pyruvate + D-glyceraldehyde 3-phosphate + protium(1+) <-> 1-deoxy-D-xylulose 5-phosphate + dioxidocarbon | intracellular | 2.2.1.7 | hyd:Hyd3684_1051 | 9847135
1-Deoxy-D-xylulose-5-phosphate isomeroreductase | 1-deoxy-D-xylulose 5-phosphate + 2'-O-phosphonatoadenosine 5'-{3-[1-(3-carbamoyl-1,4-dihydropyridin-1-yl)-1,4-anhydro-D-ribitol-5-yl] diphosphate} + H(+) <-> (2R,3S)-2,3,4-trihydroxy-3-methylbutyl phosphate + 2'-O-phosphonatoadenosine 5'-{3-[1-(3-carbamoylpyridinio)-1,4-anhydro-D-ribitol-5-yl] diphosphate} | intracellular | 1.1.1.267 | hyd:Hyd3684_0095 | 9847135
dimethyallyl diphosphate:NADP+ oxidoreductase | (2E)-4-hydroxy-3-methylbut-2-en-1-yl trihydrogen diphosphate + 2'-O-phosphonatoadenosine 5'-{3-[1-(3-carbamoyl-1,4-dihydropyridin-1-yl)-1,4-anhydro-D-ribitol-5-yl] diphosphate} + H(+) <-> 3-methylbut-2-en-1-yl trihydrogen diphosphate + 2'-O-phosphonatoadenosine 5'-{3-[1-(3-carbamoylpyridinio)-1,4-anhydro-D-ribitol-5-yl] diphosphate} + H2O | intracellular | 1.17.1.2 | hyd:Hyd3684_1038 | 9847135
isopentenyl-diphosphate:NAD(P)+ oxidoreductase | (2E)-4-hydroxy-3-methylbut-2-en-1-yl trihydrogen diphosphate + 2'-O-phosphonatoadenosine 5'-{3-[1-(3-carbamoyl-1,4-dihydropyridin-1-yl)-1,4-anhydro-D-ribitol-5-yl] diphosphate} + H(+) <-> 3-methylbut-3-en-1-yl trihydrogen diphosphate + 2'-O-phosphonatoadenosine 5'-{3-[1-(3-carbamoylpyridinio)-1,4-anhydro-D-ribitol-5-yl] diphosphate} + H2O | intracellular | 1.17.1.2 | hyd:Hyd3684_1038 | 9847135
isopentenyl-diphosphate:NAD+ oxidoreductase | (2E)-4-hydroxy-3-methylbut-2-en-1-yl trihydrogen diphosphate + adenosine 5'-{3-[1-(3-carbamoyl-1,4-dihydropyridin-1-yl)-1,4-anhydro-D-ribitol-5-yl] diphosphate} + H(+) <-> 3-methylbut-3-en-1-yl trihydrogen diphosphate + adenosine 5'-{3-[1-(3-carbamoylpyridinio)-1,4-anhydro-D-ribitol-5-yl] diphosphate} + H2O | intracellular | 1.17.1.2 | hyd:Hyd3684_1038 | 9847135
R08210 | 3-methylbut-2-en-1-yl trihydrogen diphosphate + adenosine 5'-{3-[1-(3-carbamoylpyridinio)-1,4-anhydro-D-ribitol-5-yl] diphosphate} + H2O <-> (2E)-4-hydroxy-3-methylbut-2-en-1-yl trihydrogen diphosphate + adenosine 5'-{3-[1-(3-carbamoyl-1,4-dihydropyridin-1-yl)-1,4-anhydro-D-ribitol-5-yl] diphosphate} + H(+) | intracellular | 1.17.1.2 | hyd:Hyd3684_1038 | 9847135
(E)-4-hydroxy-3-methylbut-2-en-1-yl-diphosphate:oxidized ferredoxin oxidoreductase (hydrating) | 2-C-methyl-D-erythritol 2,4-cyclic diphosphate + 2 reduced ferredoxin <-> (2E)-4-hydroxy-3-methylbut-2-en-1-yl trihydrogen diphosphate + H2O + 2 oxidized ferredoxin | intracellular | 1.17.7.1 | hyd:Hyd3684_1213 | 9847135
Dimethylallyl-diphosphate:isopentenyl-diphosphate dimethylallyltranstransferase | 3-methylbut-2-en-1-yl trihydrogen diphosphate + 3-methylbut-3-en-1-yl trihydrogen diphosphate <-> diphosphate + (2E)-3,7-dimethylocta-2,6-dien-1-yl trihydrogen diphosphate + protium(1+) | intracellular | 2.5.1.1 | hyd:Hyd3684_1227 | 9847135
Geranyl-diphosphate:isopentenyl-diphosphate geranyltrans-transferase | (2E)-3,7-dimethylocta-2,6-dien-1-yl trihydrogen diphosphate + 3-methylbut-3-en-1-yl trihydrogen diphosphate <-> diphosphate + (2E,6E)-3,7,11-trimethyldodeca-2,6,10-trien-1-yl trihydrogen diphosphate + protium(1+) | intracellular | 2.5.1.10 | hyd:Hyd3684_1227 | 9847135
(2E,6E)-farnesyl-diphosphate:isopentenyl-diphosphate cistransferase (adding 8 isopentenyl units) | 3 (2E,6E)-3,7,11-trimethyldodeca-2,6,10-trien-1-yl trihydrogen diphosphate + 2 3-methylbut-3-en-1-yl trihydrogen diphosphate <-> (2Z,6Z,10Z,14Z,18Z,22Z,26Z,30Z,34E,38E)-3,7,11,15,19,23,27,31,35,39,43-undecamethyltetratetraconta-2,6,10,14,18,22,26,30,34,38,42-undecaen-1-yl trihydrogen diphosphate + 4 diphosphate + 4 protium(1+) | intracellular | 2.5.1.31 | hyd:Hyd3684_1237 | 9847135
ATP:4-(Cytidine 5'-diphospho)-2-C-methyl-D-erythritol 2-phosphotransferase | cytidine 5'-{3-[(2R,3S)-2,3,4-trihydroxy-3-methylbutyl] diphosphate} + ATP(3-) <-> 5'-O-[{[{[(2R,3S)-2,4-dihydroxy-3-methyl-3-(phosphinatooxy)butyl]oxy}(hydroxy)phosphinato]oxy}(hydroxy)phosphoryl]cytidine + adenosine 5'-(trihydrogen diphosphate) + protium(1+) | intracellular | 2.7.1.148 | hyd:Hyd3684_1390 | 9847135
2-Phospho-4-(cytidine 5'-diphospho)-2-C-methyl-D-erythritol CMP-lyase (cyclizing) | 5'-O-[{[{[(2R,3S)-2,4-dihydroxy-3-methyl-3-(phosphinatooxy)butyl]oxy}(hydroxy)phosphinato]oxy}(hydroxy)phosphoryl]cytidine <-> 2-C-methyl-D-erythritol 2,4-cyclic diphosphate + 5'-O-phosphonatocytidine | intracellular | 4.6.1.12 | hyd:Hyd3684_1151 | 9847135
trans,trans-Farnesyl-diphosphate:isopentenyl-diphosphate farnesyltranstransferase | (2E,6E)-3,7,11-trimethyldodeca-2,6,10-trien-1-yl trihydrogen diphosphate + 3-methylbut-3-en-1-yl trihydrogen diphosphate <-> diphosphate + (2E,6E,10E)-3,7,11,15-tetramethylhexadeca-2,6,10,14-tetraen-1-yl trihydrogen diphosphate + protium(1+) | intracellular | 2.5.1.29 | hyd:Hyd3684_1227 | 9847135
(2E,6E)-farnesyl-diphosphate:isopentenyl-diphosphate farnesyltranstransferase (adding 5 isopentenyl units) | 2 (2E,6E)-3,7,11-trimethyldodeca-2,6,10-trien-1-yl trihydrogen diphosphate + 2 3-methylbut-3-en-1-yl trihydrogen diphosphate <-> (2E,6E,10E,14E,18E,22E,26E)-3,7,11,15,19,23,27,31-octamethyldotriaconta-2,6,10,14,18,22,26,30-octaen-1-yl trihydrogen diphosphate + 3 diphosphate + 3 protium(1+) | intracellular | 2.5.1.90 | hyd:Hyd3684_0902 | 9847135
CTP: 2-C-Methyl-D-erythritol 4-phosphate cytidylyltransferase | (2R,3S)-2,3,4-trihydroxy-3-methylbutyl phosphate + 5'-O-[({[(hydroxyphosphinato)oxy]phosphinato}oxy)phosphinato]cytidine <-> cytidine 5'-{3-[(2R,3S)-2,3,4-trihydroxy-3-methylbutyl] diphosphate} + diphosphate | intracellular | 2.7.7.60 | hyd:Hyd3684_1271 | 9847135

Genes: hyd:Hyd3684_1051, hyd:Hyd3684_0095, hyd:Hyd3684_1271, hyd:Hyd3684_1390, hyd:Hyd3684_1151, hyd:Hyd3684_1213, hyd:Hyd3684_1038, hyd:Hyd3684_1227, hyd:Hyd3684_1237, hyd:Hyd3684_0902

Subsystem: Terpenoid backbone biosynthesis